One subsystem of AGORA2 Staphylococcus aureus 930918 3, a genome-scale metabolic model of Staphylococcus aureus 930918 3, version 2.01: 10 reactions and 10 genes.

- L-Glutamate 1-semialdehyde <-> 5-Amino-4-oxopentanoate in the cytosol. glutamate-1-semialdehyde aminotransferase (EC 5.4.3.8), encoded by SA930_RS07260 or SA930_RS10985.
- 2 5-Amino-4-oxopentanoate -> 2 H2O + H+ + Porphobilinogen in the cytosol. Porphobilinogen Synthase (EC 4.2.1.24), encoded by SA930_RS07255.
- H2O + 4 Porphobilinogen -> Hydroxymethylbilane + 4 Ammonium in the cytosol. Hydroxymethylbilane Synthase (EC 2.5.1.61, 4.3.1.8), encoded by SA930_RS07245.
- Hydroxymethylbilane -> H2O + Uroporphyrinogen III in the cytosol. Uroporphyrinogen-Iii Synthase (EC 4.2.1.75), encoded by SA930_RS07250.
- 4 H+ + Uroporphyrinogen III -> 4 CO2 + Coproporphyrinogen III in the cytosol. Uroporphyrinogen Decarboxylase (Uroporphyrinogen Iii) (EC 4.1.1.37), encoded by SA930_RS09755.
- Coproporphyrinogen III + 2 H+ + O2 -> 2 CO2 + 2 H2O + Protoporphyrinogen IX in the cytosol. Coproporphyrinogen Oxidase (O2 Required) (EC 1.3.3.3), encoded by SA930_RS00995.
- 3 O2 + 2 Protoporphyrinogen IX -> 6 H2O + 2 Protoporphyrin in the cytosol. protoporphyrin hydrolase (EC 1.3.3.4), encoded by SA930_RS09745.
- Fe2+ + Protoporphyrin -> 2 H+ + Protoheme in the cytosol. Ferrochelatase, Cytosol, encoded by SA930_RS09750.
- Farnesyl diphosphate + H2O + Protoheme -> Heme O + Diphosphate in the cytosol. Heme O synthase (EC 2.5.1.-), encoded by SA930_RS06955.
- UroporphyrinogenI + 4 H+ -> 4 CO2 + Coproporphyrinogen I in the cytosol. uroporphyrinogen decarboxylase (uroporphyrinogen I) (EC 4.1.1.37), encoded by SA930_RS09755.

Genes: SA930_RS00995, SA930_RS09750, SA930_RS07260, SA930_RS10985, SA930_RS06955, SA930_RS07245, SA930_RS07255, SA930_RS09745, SA930_RS07250, SA930_RS09755

Subsystem: Heme synthesis